1391726.3 (emmamglass/PATHGENN): Monoterpenoid biosynthesis
Organism: Helicobacter pylori 26695-1
3 reactions and 1 gene.
The model file names no subsystems; reactions are grouped by the subsystem or pathway that their identifiers have in BiGG, VMH, KEGG or MetaCyc, so a group may be only a fragment of its pathway.

- Limonene + NADPH + O2 + H+ → (-)-trans-Carveol + H2O + NADP in the cytosol. (-)-Limonene,NADPH:oxygen oxidoreductase (6-hydroxylating) (EC 1.14.13.48), encoded by ag:AAC25032.
- NADP + (-)-trans-Carveol ⇌ Carvol + NADPH + H+ in the cytosol. Carveol Dehydrogenase (EC 1.1.1.243), encoded by ag:AAC25032.
- NADPH + O2 + H+ + Limonene → Perillyl alcohol + H2O + NADP in the cytosol. (-)-Limonene,NADPH:oxygen oxidoreductase (7-hydroxylating) (EC 1.14.13.49), encoded by ag:AAC25032.